Skeletal Muscle ['T1(81375)'] (ACabbia/tissueModels-distance): Xenobiotics metabolism
Organism: an organism or community that the file does not name
5 reactions and 1 gene.
The model file names no subsystems; reactions are grouped by the subsystem or pathway that their identifiers have in BiGG, VMH, KEGG or MetaCyc, so a group may be only a fragment of its pathway.

- Benzo[a]pyrene-2,3-oxide + H2O ⇌ Benzo[a]pyrene-2,3-diol in the endoplasmic reticulum. RN0021, encoded by HGNC:3401.
- Benzo[a]pyrene-4,5-oxide + H2O ⇌ Benzo[a]pyrene-4,5-diol in the endoplasmic reticulum. RN0022, encoded by HGNC:3401.
- Benzo[a]pyrene-9,10-oxide + H2O ⇌ Benzo[a]pyrene-9,10-diol in the endoplasmic reticulum. RN0023, encoded by HGNC:3401.
- 7,12-Dimethylbenz[a]anthracene-3,4-oxide + H2O ⇌ 7,12-Dimethylbenz[a]anthracene-3,4-diol in the endoplasmic reticulum. RN0028, encoded by HGNC:3401.
- Dibenzo[a,l]pyrene-11,12-epoxide + H2O ⇌ Dibenzo[a,l]pyrene-11,12-diol in the endoplasmic reticulum. RN0031, encoded by HGNC:3401.